Amino acid metabolism: Valine, Leucine and Isoleucine biosynthesis in an organism or community that the file does not name
Subsystem of SRR9219929.asm1 (Gibbons-Lab/2021_microbiome_course_data), a genome-scale metabolic model of an organism or community that the file does not name. It holds 3 reactions and 3 genes.
The model file names no subsystems; reactions are grouped by the subsystem or pathway that their identifiers have in BiGG, VMH, KEGG or MetaCyc, so a group may be only a fragment of its pathway.

reaction | equation | compartment | EC | gene rule | PMID
ACLSb: Acetolactate synthase (step 2) | 2-(alpha-Hydroxyethyl)thiamine diphosphate + Pyruvate -> (S)-2-Acetolactate + Thiamine diphosphate | cytosol | - | k141_168_14 or k141_208_2 | -
KARI_1: Ketol-acid reductoisomerase | (S)-2-Aceto-2-hydroxybutanoate -> (R)-3-Hydroxy-3-methyl-2-oxopentanoate | cytosol | - | k141_208_1 | -
KARI_23dhmp_1: Ketol-acid reductoisomerase, (R)-2,3-Dihydroxy-3-methylpentanoate forming | (R)-3-Hydroxy-3-methyl-2-oxopentanoate + H+ + NADPH -> (R)-2,3-Dihydroxy-3-methylpentanoate + NADP+ | cytosol | - | k141_208_1 | -